One subsystem of AGORA2 Pediococcus acidilactici 7 4, a genome-scale metabolic model of Pediococcus acidilactici 7 4, version 2.01: 3 reactions and 1 gene.
Reactions are grouped by the subsystem they have in other AGORA2 strains.

reaction | equation | compartment | EC | gene rule | PMID
Myo-Inositol 1-Phosphatase | Water + 1D-myo-inositol 1-phosphate(2-) → myo-inositol + hydrogenphosphate | cytoplasm | 3.1.3.25 | 563194.3.peg.1708 | -
Myo-Inositol 3-Phosphatase | Water + 1D-myo-inositol 3-phosphate(2-) → myo-inositol + hydrogenphosphate | cytoplasm | 3.1.3.25 | 563194.3.peg.1708 | -
Myo-Inositol 4-Phosphatase | Water + 1D-myo-inositol 4-phosphate(2-) → myo-inositol + hydrogenphosphate | cytoplasm | 3.1.3.25 | 563194.3.peg.1708 | -

Subsystem: Inositol phosphate metabolism